De Novo Triacylglycerol Biosynthesis TG(16:0/16:1(9Z)/22:6(4Z,7Z,10Z,13Z,16Z,19Z)) (SMP0017806, PW018681)

Organism: Homo sapiens
Category: Metabolic

Summary
A triglyceride (TG, triacylglycerol, TAG, or triacylglyceride) is an ester derived from glycerol and three fatty acids. Triglycerides are the main constituents of body fat in humans and other animals, as well as vegetable fat. They are also present in the blood to enable the bidirectional transference of adipose fat and blood glucose from the liver, and are a major component of human skin oils. (Wikipedia) De novo biosynthesis of triglycerides is also known as the phosphatidic acid pathway, and it is mainly associated with the liver and adipose tissue. All membrane-localized enzymes are coloured dark green in the image. First, dihydroxyacetone phosphate (or glycerone phosphate) from glycolysis is used by the cytosolic enzyme glycerol-3-phosphate dehydrogenase [NAD(+)] to synthesize sn-glycerol 3-phosphate. Second, the mitochondrial outer membrane enzyme glycerol-3-phosphate acyltransferase esterifies an acyl-group to the sn-1 position of sn-glycerol 3-phosphate to form 1-acyl-sn-glycerol 3-phosphate (lysophosphatidic acid or LPA). The next three steps are localized to the endoplasmic reticulum membrane. The enzyme 1-acyl-sn-glycerol-3-phosphate acyltransferase converts LPA into phosphatidic acid (1,2-diacyl-sn-glycerol 3-phosphate) by esterifying an acyl-group to the sn-2 position of the glycerol backbone. Next, magnesium-dependent phosphatidate phosphatase catalyzes the conversion of phosphatidic acid into diacylglycerol. Last, the enzyme diacylglycerol O-acyltransferase synthesizes triacylglycerol from diacylglycerol and a fatty acyl-CoA.

Reactions and transport
1. NADH + Dihydroxyacetone phosphate + Hydrogen Ion => NAD + Glycerol 3-phosphate; catalysed by Glycerol-3-phosphate dehydrogenase [NAD(+)], cytoplasmic (GPD1)
2. Palmityl-CoA + Glycerol 3-phosphate => Coenzyme A + LPA(16:0/0:0); catalysed by Glycerol-3-phosphate acyltransferase 1, mitochondrial (GPAM)
3. LPA(16:0/0:0) + Palmitoleyl-CoA => Coenzyme A + PA(16:0/16:1(9Z)); catalysed by 1-acyl-sn-glycerol-3-phosphate acyltransferase alpha (AGPAT1)
4. Water + PA(16:0/16:1(9Z)) => DG(16:0/16:1(9Z)/0:0) + Phosphate; catalysed by Phosphatidate phosphatase LPIN1 (LPIN1)
5. Docosahexaenoyl-CoA + DG(16:0/16:1(9Z)/0:0) => Coenzyme A + TG(16:0/16:1(9Z)/22:6(4Z,7Z,10Z,13Z,16Z,19Z)); catalysed by Diacylglycerol O-acyltransferase 1 (DGAT1)

Linked pathways
Glycolysis via Dihydroxyacetone phosphate

Proteins
Glycerol-3-phosphate acyltransferase 1, mitochondrial (GPAM, Q9HCL2); Glycerol-3-phosphate dehydrogenase [NAD(+)], cytoplasmic (GPD1, P21695); 1-acyl-sn-glycerol-3-phosphate acyltransferase alpha (AGPAT1, Q99943); Diacylglycerol O-acyltransferase 1 (DGAT1, O75907); Phosphatidate phosphatase LPIN1 (LPIN1, Q14693)

Metabolites
Coenzyme A; DG(16:0/16:1(9Z)/0:0); Dihydroxyacetone phosphate; Docosahexaenoyl-CoA; Glycerol 3-phosphate; Hydrogen Ion; LPA(16:0/0:0); NAD; NADH; PA(16:0/16:1(9Z)); Palmitoleyl-CoA; Palmityl-CoA; Phosphate; TG(16:0/16:1(9Z)/22:6(4Z,7Z,10Z,13Z,16Z,19Z)); Water

References
PMID 18238778, PMID 21873652, PMID 16214399, PMID 8944226, PMID 24549054, PMID 7772607, PMID 14702039, PMID 17974005